AGORA2 Helicobacter pylori UM007: Cholesterol metabolism
Organism: Helicobacter pylori UM007
4 reactions and 3 genes.
Reactions are grouped by the subsystem they have in other AGORA2 strains.

1. Dimethylallyltranstransferase, EC 2.5.1.1
   Dimethylallyl diphosphate + Isopentenyl diphosphate -> Geranyl diphosphate + Diphosphate  (cytoplasm)
   Genes: unknown gene and H266_RS0102325 and unknown genes

2. Geranyltranstransferase, EC 2.5.1.10
   Geranyl diphosphate + Isopentenyl diphosphate -> Farnesyl diphosphate + Diphosphate  (cytoplasm)
   Genes: unknown genes and H266_RS0102325 and unknown gene) or H266_RS0102325

3. Farnesyltranstransferase (Trans, Trans, Cis-Geranylgeranyl Diphosphate-Generating), EC 2.5.1.-
   Farnesyl diphosphate + Isopentenyl diphosphate -> Diphosphate + trans,trans,cis-Geranylgeranyl diphosphate  (cytoplasm)
   Genes: H266_RS0102695

4. Squalene epoxidase (nad[c])
   H+ + NADH + O2 + squalene -> (S)-2,3-epoxysqualene + H2O + NAD+  (cytoplasm)
   Genes: WP_024115240.1

Genes: H266_RS0102325, H266_RS0102695, WP_024115240.1